Propanoate metabolism in an organism or community that the file does not name
Subsystem of SRR9206395.asm1 (Gibbons-Lab/2021_microbiome_course_data), a genome-scale metabolic model of an organism or community that the file does not name. It holds 5 reactions and 5 genes.
The model file names no subsystems; reactions are grouped by the subsystem or pathway that their identifiers have in BiGG, VMH, KEGG or MetaCyc, so a group may be only a fragment of its pathway.

1. Acetyl-CoA synthase (propionate), EC 6.2.1.17
   ATP + CoA + Propionate (n-C3:0) => AMP + Propanoyl-CoA + Diphosphate  (cytosol)
   Genes: k141_25_281

2. PACPT_1
   CoA + Propionyladenylate <=> AMP + Propanoyl-CoA  (cytosol)
   Genes: k141_25_281

3. Propionyl-CoA carboxylase, EC 6.4.1.3
   ATP + Bicarbonate + Propanoyl-CoA => ADP + H+ + (S)-Methylmalonyl-CoA + Phosphate  (cytosol)
   Genes: k141_34_334 or k141_40_322 or k141_53_76 or (k141_34_334 and k141_40_323)

4. APAT_1
   ATP + Propionate (n-C3:0) <=> Propionyladenylate + Diphosphate  (cytosol)
   Genes: k141_25_281

5. (S)-Methylmalonate semialdehyde:NAD+ oxidoreductase (CoA-propanoylating), EC 1.2.1.27
   CoA + (S)-Methylmalonate semialdehyde + NAD+ => CO2 + NADH + Propanoyl-CoA  (cytosol)

Genes: k141_25_281, k141_34_334, k141_40_322, k141_53_76, k141_40_323